Pathway: Pyruvate metabolism - Xanthomonas sp. CPBF 426
KEGG pathway xaz00620
Organism: Xanthomonas sp. CPBF 426 (Prokaryotes > Bacteria > other Gammaproteobacteria > Xanthomonas)
Genes are placed on KEGG's reference pathway by orthology. The organism may not use every step.
Only part of this genome's gene assignments is listed here.
Class: Metabolism > Carbohydrate metabolism

[Reactions]
* Pyruvate + Thiamin diphosphate => 2-(alpha-Hydroxyethyl)thiamine diphosphate. Pyruvate + Thiamin diphosphate <=> 2-(alpha-Hydroxyethyl)thiamine diphosphate + CO2 (R00014, EC 1.2.4.1). Catalysed by pyruvate dehydrogenase E1 component: aceE (XSP_000579).
* 2-(alpha-Hydroxyethyl)thiamine diphosphate + Enzyme N6-(lipoyl)lysine <=> [Dihydrolipoyllysine-residue acetyltransferase] S-acetyldihydrolipoyllysine + Thiamin diphosphate (R03270, EC 1.2.4.1). Catalysed by pyruvate dehydrogenase E1 component: aceE.
* Enzyme N6-(dihydrolipoyl)lysine <=> Enzyme N6-(lipoyl)lysine. Enzyme N6-(dihydrolipoyl)lysine + NAD+ <=> Enzyme N6-(lipoyl)lysine + NADH + H+ (R07618, EC 1.8.1.4). Catalysed by dihydrolipoyl dehydrogenase: lpdA (XSP_001573), lpdA (XSP_003395).
* Phosphoenolpyruvate => Oxaloacetate. Orthophosphate + Oxaloacetate <=> H2O + Phosphoenolpyruvate + CO2 (R00345, EC 4.1.1.31). Catalysed by phosphoenolpyruvate carboxylase: ppc (XSP_000814).
* Phosphoenolpyruvate => Pyruvate. ATP + Pyruvate <=> ADP + Phosphoenolpyruvate (R00200, EC 2.7.1.40). Catalysed by pyruvate kinase: pyk (XSP_003070).
* Acetate <=> Acetyl adenylate. ATP + Acetate <=> Diphosphate + Acetyl adenylate (R00316, EC 6.2.1.1). Catalysed by acetyl-CoA synthetase: acs (XSP_003951).
* Acetyl adenylate <=> Acetyl-CoA. Acetyl adenylate + CoA <=> AMP + Acetyl-CoA (R00236, EC 6.2.1.1). Catalysed by acetyl-CoA synthetase: acs.
* Acetyl-CoA => Acetoacetyl-CoA. 2 Acetyl-CoA <=> CoA + Acetoacetyl-CoA (R00238, EC 2.3.1.9). Catalysed by acetyl-CoA C-acetyltransferase: XSP_000220.
* Acetyl-CoA => (S)-Malate. (S)-Malate + CoA <=> Acetyl-CoA + H2O + Glyoxylate (R00472, EC 2.3.3.9). Catalysed by malate synthase: XSP_000264.
* Pyruvate => Acetate. Pyruvate + Ubiquinone + H2O <=> Acetate + Ubiquinol + CO2 (R03145, EC 1.2.5.1). Catalysed by pyruvate dehydrogenase (quinone): poxB (XSP_000232), poxB (XSP_001334).
* Acetyl-CoA => Malonyl-CoA. ATP + Acetyl-CoA + HCO3- <=> ADP + Orthophosphate + Malonyl-CoA (R00742, EC 6.4.1.2). Catalysed by acetyl-CoA carboxylase, biotin carboxylase subunit: accC (XSP_000534); acetyl-CoA carboxylase carboxyl transferase subunit alpha: XSP_001441.
* Phosphoenolpyruvate => Pyruvate. Nucleoside triphosphate + Pyruvate <=> NDP + Phosphoenolpyruvate (R02320, EC 2.7.1.40). Catalysed by pyruvate kinase: pyk.
* (S)-Lactate => Pyruvate. (S)-Lactate + 2 Ferricytochrome c <=> Pyruvate + 2 Ferrocytochrome c + 2 H+ (R00196, EC 1.1.2.3). Catalysed by L-lactate dehydrogenase (cytochrome): lldD (XSP_000113).
* Ethanol <=> Acetaldehyde. Ethanol + NAD+ <=> Acetaldehyde + NADH + H+ (R00754, EC 1.1.1.1). Catalysed by alcohol dehydrogenase, propanol-preferring: XSP_000480.
* (R)-S-Lactoylglutathione => (R)-Lactate. (R)-S-Lactoylglutathione + H2O <=> Glutathione + (R)-Lactate (R01736, EC 3.1.2.6). Catalysed by hydroxyacylglutathione hydrolase: gloB (XSP_001046).
* (R)-S-Lactoylglutathione <=> Methylglyoxal. (R)-S-Lactoylglutathione <=> Glutathione + Methylglyoxal (R02530, EC 4.4.1.5). Catalysed by lactoylglutathione lyase: gloA (XSP_003369).
